A KEGG organism pathway
Organism: Campylobacter coli FB1 (Prokaryotes > Bacteria > Campylobacterota > Campylobacter)
Genes are placed on KEGG's reference pathway by orthology. The organism may not use every step.

Genes:
  VC76_00410: Aspartate racemase [K01779; EC 5.1.1.13]

Compounds on the reference map, across all species:
L-Serine; Viomycin; Bleomycin B2; Microcystin LR; Gramicidin S; Pristinamycin IA; Mycosubtilin; Tyrocidine; Fengycin; Surfactin; Lichenysin D; Iturin A; Bacillomycin D; Syringomycin; Bacitracin A; Aminomalonyl-[acp]; Colibactin

The pathway described above: Nonribosomal peptide structures - Campylobacter coli FB1
KEGG pathway ccof01054
Class: Metabolism > Metabolism of terpenoids and polyketides
